One subsystem of Generated by homology with MetaCyc database (JunGeng/Microbiota-D3), a genome-scale metabolic model of an organism or community that the file does not name: 3 reactions and 4 genes.

1. 2,3-bisphosphoglycerate-independent phosphoglycerate mutase;2,3-bisphosphoglycerate-dependent phosphoglycerate mutase;cofactor-independent phosphoglycerate mutase, EC 5.4.2.12
   2-phospho-D-glycerate <-> 3-phospho-D-glycerate  (system)
   Genes: WP_012738562.1 or WP_012739421.1

2. enolase;phosphoglycerate enolase;phosphopyruvate hydratase, EC 4.2.1.11
   2-phospho-D-glycerate <-> phosphoenolpyruvate + H2O  (system)
   Genes: WP_012739625.1

3. pyruvate kinase, EC 2.7.1.40
   ADP + phosphoenolpyruvate + H+ -> ATP + pyruvate  (system)
   Genes: WP_041688110.1

Genes: WP_012738562.1, WP_012739421.1, WP_012739625.1, WP_041688110.1

Subsystem: photosynthetic 3-hydroxybutanoate biosynthesis (engineered)